Pathway: Nitrogen cycle - Lachnospiraceae bacterium KM106-2
KEGG pathway lbx01310
Organism: Lachnospiraceae bacterium KM106-2 (Prokaryotes > Bacteria > Clostridia > unclassified Lachnospiraceae)
The steps and any description are KEGG's general ones. This genome's genes are matched to them by orthology.
Class: Pathway map

This map is essentially the same as map00910 Nitrogen metabolism, but an emphasis here is how chemical compounds are transformed as a biogeochemical cycle and how different microorganisms are involved in specific transformation processes represented by KEGG module M numbers. They include: nitrogen fixation of converting atmospheric nitrogen to ammonia by diazotrophs, such as Rhizobium and Klebsiella, nitrification or oxidation of ammonia to nitrite and nitrate by denitrifying bacteria, such as Nitrosospira, denitrification or reduction of nitrate ultimately to molecular nitrogen by denitrifying bacteria, such as Pseudomonas, dissimilatory nitrate reduction from nitrate to ammonia by many bacteria including Enterobacteria, and annamox or anaerobic ammonium oxidation for conversion of nitrite and ammonium ion directly to molecular nitrogen by certain Planctomycetota. In the nitrogen cycle, eukaryotes are involved only in the energy-consuming assimilatory nitrate reduction. More details of organism groups responsible for each transformation step can be viewed from Taxonomy mapping.

Reactions:
Nitrite => Ammonia. Ammonia + 2 H2O + 6 Oxidized ferredoxin <=> Nitrite + 6 Reduced ferredoxin + 6 H+ (R00790, EC 1.7.7.1). Catalysed by ferredoxin-nitrite reductase: lbkm_2530.
